Glycine, serine, alanine, and threonine metabolism in Salmonella enterica subsp enterica serovar Enteritidis str 648901 16 16
Subsystem of AGORA2 Salmonella enterica subsp enterica serovar Enteritidis str 648901 16 16, a genome-scale metabolic model of Salmonella enterica subsp enterica serovar Enteritidis str 648901 16 16, version 2.01. It holds 20 reactions and 37 genes.

1. Aminoacetone:Oxygen Oxidoreductase (Deaminating) (Flavin-Containing), EC 1.4.3.21, 1.4.3.4, 1.4.3.6
   ammonioacetone + H2O + O2 → Hydrogen peroxide + methylglyoxal + Ammonium  (cytosol)
   Genes: WP_001094307.1

2. aspartate kinase, irreversible
   L-aspartate + ATP → 4-Phospho-L-aspartate + ADP  (cytosol)
   Genes: 984234.3.3422.peg or 984234.3.380.peg or 984234.3.4579.peg

3. aspartate-semialdehyde dehydrogenase, EC 1.2.1.11
   L-Aspartate 4-semialdehyde + NADP+ + phosphate ⇌ 4-Phospho-L-aspartate + H+ + NADPH  (cytosol)
   Genes: 984234.3.1727_2.peg

4. Choline sulfate sulfohydrolase, EC 3.1.6.6
   Choline sulfate + H2O → Choline + H+ + sulfate  (cytosol)
   Genes: SEEE1616_RS40540

5. choline dehydrogenase, EC 1.1.1.-, 1.1.1.1
   Choline + NAD+ → betaine aldehyde + H+ + NADH  (cytosol)
   Genes: SEEE1616_RS45100 or WP_000864924.1 or WP_000645184.1 or SEEE1616_RS28145 or WP_000152558.1 or SEEE1616_RS33230

6. glycine cleavage complex, EC 2.1.2.10
   S-Aminomethyldihydrolipoylprotein + 5,6,7,8-Tetrahydrofolate → Dihydrolipolprotein + 5,10-Methylenetetrahydrofolate + Ammonium  (cytosol)
   Genes: (SEEE1616_RS36695 and SEEE1616_RS36690) or (WP_001028590.1 or SEEE1616_RS26385)

7. glycine-cleavage complex, EC 1.8.1.4
   Dihydrolipolprotein + NAD+ → H+ + Lipoylprotein + NADH  (cytosol)
   Genes: (SEEE1616_RS36695 and unknown genes and SEEE1616_RS36695 and unknown gene) or WP_000972965.1

8. Glycine Hydroxymethyltransferase, Reversible, EC 2.1.2.1
   L-serine + 5,6,7,8-Tetrahydrofolate ⇌ Glycine + H2O + 5,10-Methylenetetrahydrofolate  (cytosol)
   Genes: 984234.3.385.peg or 984234.3.460.peg

9. glycine C-acetyltransferase irreversible
   Acetyl-CoA + Glycine → L-2-amino-3-oxobutanoic acid + CoA  (cytosol)
   Genes: 984234.3.1055_4.peg

10. homoserine dehydrogenase (NADH), EC 1.1.1.3
   L-homoserine + NAD+ ⇌ L-Aspartate 4-semialdehyde + H+ + NADH  (cytosol)
   Genes: 984234.3.3422_1.peg or 984234.3.380_1.peg

11. homoserine dehydrogenase (NADPH), EC 1.1.1.3
   L-homoserine + NADP+ ⇌ L-Aspartate 4-semialdehyde + H+ + NADPH  (cytosol)
   Genes: 984234.3.3422.peg or 984234.3.380.peg

12. homoserine kinase, EC 2.7.1.39
   ATP + L-homoserine → ADP + H+ + O-phosphonato-L-homoserine(2-)  (cytosol)
   Genes: 984234.3.3421_6.peg

13. Threonine Synthase, EC 4.2.3.1
   H2O + O-phosphonato-L-homoserine(2-) → phosphate + L-threonine  (cytosol)
   Genes: 984234.3.3420.peg

14. Threonine aldolase
   L-threonine → Acetaldehyde + Glycine  (cytosol)
   Genes: 984234.3.3850.peg

15. L-threonine dehydrogenase, EC 1.1.1.103
   NAD+ + L-threonine → L-2-amino-3-oxobutanoic acid + H+ + NADH  (cytosol)
   Genes: 984234.3.1056.peg

16. L-Threonine Deaminase, EC 4.3.1.19
   L-threonine → 2-Oxobutanoate + Ammonium  (cytosol)
   Genes: 984234.3.1983_3.peg or 984234.3.2238_2.peg

17. O-carbamoyl-L-serine ammonia-lyase (decarboxylating; pyruvate-forming)
   H2O + H+ + O-Carbamoyl-L-serine ⇌ CO2 + 2 Ammonium + Pyruvate  (cytosol)
   Genes: WP_000626384.1 or WP_000624273.1 or WP_000443206.1

18. Phosphoserine Transaminase, EC 2.6.1.52
   3-phosphonatooxypyruvate(3-) + L-glutamate → 2-Oxoglutarate + O-Phospho-L-serine  (cytosol)
   Genes: 984234.3.2813_2.peg

19. Phosphoserine Phosphatase (L-Serine), EC 3.1.3.3
   H2O + O-Phospho-L-serine → phosphate + L-serine  (cytosol)
   Genes: 984234.3.2729_4.peg or 984234.3.3444_4.peg or 984234.3.3445_4.peg

20. d_Serine deaminase, EC 4.3.1.18
   D-serine → Ammonium + Pyruvate  (cytosol)
   Genes: SEEE1616_RS29945 or WP_000427986.1

Genes: WP_001094307.1, 984234.3.1727_2.peg, 984234.3.3422.peg, 984234.3.380.peg, 984234.3.4579.peg, SEEE1616_RS45100, WP_000864924.1, WP_000645184.1, SEEE1616_RS28145, WP_000152558.1, SEEE1616_RS33230, SEEE1616_RS40540, SEEE1616_RS36695, SEEE1616_RS36690, WP_001028590.1, SEEE1616_RS26385, WP_000972965.1, 984234.3.385.peg, 984234.3.460.peg, 984234.3.1055_4.peg, 984234.3.3422_1.peg, 984234.3.380_1.peg, 984234.3.3421_6.peg, WP_000626384.1, WP_000624273.1, WP_000443206.1, 984234.3.2813_2.peg, 984234.3.2729_4.peg, 984234.3.3444_4.peg, 984234.3.3445_4.peg, SEEE1616_RS29945, WP_000427986.1, 984234.3.3850.peg, 984234.3.1056.peg, 984234.3.1983_3.peg, 984234.3.2238_2.peg, 984234.3.3420.peg